One subsystem of NT5038 (franciscozorrilla/melanie_screen_GEMs), a genome-scale metabolic model of an organism or community that the file does not name: 18 reactions and 9 genes.
The model file names no subsystems; reactions are grouped by the subsystem or pathway that their identifiers have in BiGG, VMH, KEGG or MetaCyc, so a group may be only a fragment of its pathway.

1. Calcium transport via ABC system, EC 3.6.3.8
   ATP [cytosol] + H2O [cytosol] + Calcium [extracellular space] -> ADP [cytosol] + Calcium [cytosol] + H+ [cytosol] + Phosphate [cytosol]
   Genes: NZ_LR793266_1_272

2. Cytochrome oxidase bd (ubiquinol-8: 2 protons)
   2 H+ [cytosol] + 0.5 O2 [cytosol] + Ubiquinol-8 [cytosol] -> H2O [cytosol] + Ubiquinone-8 [cytosol] + 2 H+ [extracellular space]
   Genes: NZ_LR793266_1_141

3. Cytochrome oxidase bo3 (ubiquinol-8: 4 protons) (periplasm)
   4 H+ [cytosol] + 0.5 O2 [cytosol] + Ubiquinol-8 [cytosol] -> H2O [cytosol] + Ubiquinone-8 [cytosol] + 4 H+ [periplasm]

4. D-lactate dehydrogenase
   D-Lactate + Ubiquinone-8 -> Pyruvate + Ubiquinol-8  (cytosol)

5. L-Lactate dehydrogenase (ubiquinone), EC 1.1.2.3
   L-Lactate + Ubiquinone-8 -> Pyruvate + Ubiquinol-8  (cytosol)

6. NADH dehydrogenase (ubiquinone-8 )
   H+ + NADH + Ubiquinone-8 -> NAD+ + Ubiquinol-8  (cytosol)
   Genes: NZ_LR793266_1_1748

7. NADPH Quinone Reductase (Ubiquinone-8)
   H+ + NADPH + Ubiquinone-8 -> NADP+ + Ubiquinol-8  (cytosol)
   Genes: NZ_LR793266_1_1699

8. Thioredoxin reductase (NADPH), EC 1.8.1.9
   H+ + NADPH + Oxidized thioredoxin -> NADP+ + Reduced thioredoxin  (cytosol)
   Genes: NZ_LR793266_1_1306 or NZ_LR793266_1_1552 or NZ_LR793266_1_1693 or NZ_LR793266_1_1742 or NZ_LR793266_1_59

9. Dimethyl sulfoxide reductase (Demethylmenaquinol 8)
   2-Demethylmenaquinol 8 [cytosol] + Dimethyl sulfoxide [extracellular space] -> 2-Demethylmenaquinone 8 [cytosol] + Dimethyl sulfide [extracellular space] + H2O [extracellular space]

10. NADH dehydrogenase (demethylmenaquinone-8 & 2.8 protons), EC 1.6.5.3
   2-Demethylmenaquinone 8 [cytosol] + 3.8 H+ [cytosol] + NADH [cytosol] -> 2-Demethylmenaquinol 8 [cytosol] + NAD+ [cytosol] + 2.8 H+ [extracellular space]
   Genes: NZ_LR793266_1_1748

11. Tetrathionate Dehydrogenase Demethylmenaquinol 8 periplasm
   2-Demethylmenaquinol 8 [cytosol] + Tetrathionate [periplasm] -> 2-Demethylmenaquinone 8 [cytosol] + 2 H+ [periplasm] + 2 Thiosulfate [periplasm]

12. NADH dehydrogenase (demethylmenaquinone-8 & 0 protons)
   2-Demethylmenaquinone 8 + H+ + NADH -> 2-Demethylmenaquinol 8 + NAD+  (cytosol)
   Genes: NZ_LR793266_1_1748

13. Thiosulfate Dehydrogenase Demethylmenaquinol 8  periplasm
   2-Demethylmenaquinol 8 [cytosol] + 2 H+ [periplasm] + Thiosulfate [periplasm] -> 2-Demethylmenaquinone 8 [cytosol] + 2 H+ [cytosol] + Hydrogen sulfide [periplasm] + Sulfite [periplasm]

14. NADPH Quinone Reductase (2-Demethylmenaquinone-8)
   2-Demethylmenaquinone 8 + H+ + NADPH -> 2-Demethylmenaquinol 8 + NADP+  (cytosol)
   Genes: NZ_LR793266_1_1699

15. NADH dehydrogenase (menaquinone-8 & 0 protons)
   H+ + Menaquinone 8 + NADH -> Menaquinol 8 + NAD+  (cytosol)
   Genes: NZ_LR793266_1_1748

16. Trithionate Reductase
   Menaquinol 8 [cytosol] + Trithionate [periplasm] -> 4 H+ [cytosol] + Menaquinone 8 [cytosol] + Sulfite [periplasm] + Thiosulfate [periplasm]

17. NADH dehydrogenase (menaquinone-8 & 2 protons), EC 1.6.5.3
   3 H+ [cytosol] + Menaquinone 8 [cytosol] + NADH [cytosol] -> Menaquinol 8 [cytosol] + NAD+ [cytosol] + 2 H+ [extracellular space]
   Genes: NZ_LR793266_1_1748

18. NADPH Quinone Reductase (Menaquinone-8)
   H+ + Menaquinone 8 + NADPH -> Menaquinol 8 + NADP+  (cytosol)
   Genes: NZ_LR793266_1_1699

Subsystem: Oxidative Phosphorylation